A KEGG organism pathway
Organism: Magnetospira sp. QH-2 (Prokaryotes > Bacteria > Alphaproteobacteria > Magnetospira)
Derived from the reference map by orthology, which does not show that the pathway is active here.

Reaction sequence 1 (genes listed for only part of it)
Step 1: Nitrate => Nitrite. Nitrite + Acceptor + H2O <=> Nitrate + Reduced acceptor (R00798, EC 1.7.99.-). Catalysed by nitrate reductase (cytochrome): napA (MGMAQ_1191); nitrate reductase (cytochrome), electron transfer subunit: napB (MGMAQ_1194).
* Alternative to step 1: Nitrate => Nitrite. 2 Ferrocytochrome + Nitrate <=> 2 Ferricytochrome + Nitrite + H2O (R03071, EC 1.9.6.1). Catalysed by nitrate reductase (cytochrome): napA.
Step 2: Nitrite => Nitric oxide. Reaction R00783 or R00785. No gene is listed for this step.
Step 3: Nitric oxide => Nitrous oxide. 2 Nitric oxide + 2 Ferrocytochrome c + 2 H+ <=> Nitrous oxide + 2 Ferricytochrome c + H2O (R00294, EC 1.7.2.5). Catalysed by nitric oxide reductase subunit C: norC (MGMAQ_1207); nitric oxide reductase subunit B: norB (MGMAQ_1206).
Step 4: Nitrous oxide => Nitrogen. Nitrogen + 2 Ferricytochrome c + H2O <=> Nitrous oxide + 2 Ferrocytochrome c + 2 H+ (R02804, EC 1.7.2.4). Catalysed by nitrous-oxide reductase: nosZ (MGMAQ_1222).

Further reactions
* Hydroxylamine => Nitrite. Hydroxylamine + H2O + 4 Ferricytochrome c <=> Nitrite + 4 Ferrocytochrome c + 5 H+ (R10164, EC 1.7.2.6). Catalysed by hydroxylamine dehydrogenase: MGMAQ_1797.

This pathway is Nitrogen cycle - Magnetospira sp. QH-2.
KEGG pathway magq01310
Class: Pathway map

This map is essentially the same as map00910 Nitrogen metabolism, but an emphasis here is how chemical compounds are transformed as a biogeochemical cycle and how different microorganisms are involved in specific transformation processes represented by KEGG module M numbers. They include: nitrogen fixation of converting atmospheric nitrogen to ammonia by diazotrophs, such as Rhizobium and Klebsiella, nitrification or oxidation of ammonia to nitrite and nitrate by denitrifying bacteria, such as Nitrosospira, denitrification or reduction of nitrate ultimately to molecular nitrogen by denitrifying bacteria, such as Pseudomonas, dissimilatory nitrate reduction from nitrate to ammonia by many bacteria including Enterobacteria, and annamox or anaerobic ammonium oxidation for conversion of nitrite and ammonium ion directly to molecular nitrogen by certain Planctomycetota. In the nitrogen cycle, eukaryotes are involved only in the energy-consuming assimilatory nitrate reduction. More details of organism groups responsible for each transformation step can be viewed from Taxonomy mapping.
